A KEGG organism pathway
Organism: Bacillus velezensis JS25R (Prokaryotes > Bacteria > Bacilli > Bacillus)
The steps and any description are KEGG's general ones. This genome's genes are matched to them by orthology.

[Reaction sequence 1 (genes listed for only part of it)]
(1) Triacylglycerol => 1,2-Diacyl-sn-glycerol. Triacylglycerol + H2O <=> 1,2-Diacyl-sn-glycerol + Fatty acid (R02250, EC 3.1.1.3). Catalysed by triacylglycerol lipase: estA (NG74_00280).
(2) 1,2-Diacyl-sn-glycerol => 1-Acylglycerol. 1,2-Diacyl-sn-glycerol + H2O <=> 1-Acylglycerol + Fatty acid (R02687, EC 3.1.1.3). Catalysed by triacylglycerol lipase: estA.
(3) 1-Acylglycerol => Glycerol. Reaction R01351. No gene is listed for this step.

[Further reactions]
1-Acyl-sn-glycerol 3-phosphate => Phosphatidate. Phosphatidate + CoA <=> 1-Acyl-sn-glycerol 3-phosphate + Acyl-CoA (R02241, EC 2.3.1.51). Catalysed by 1-acyl-sn-glycerol-3-phosphate acyltransferase: plsC (NG74_00984), NG74_02088.
Glycerol => sn-Glycerol 3-phosphate. ATP + Glycerol <=> ADP + sn-Glycerol 3-phosphate (R00847, EC 2.7.1.30). Catalysed by glycerol kinase: glpK (NG74_00962).
Acyl phosphate + sn-Glycerol 3-phosphate => 1-Acyl-sn-glycerol 3-phosphate. Acyl phosphate + sn-Glycerol 3-phosphate <=> 1-Acyl-sn-glycerol 3-phosphate + Orthophosphate (R12241, EC 2.3.1.275). Catalysed by acyl phosphate:glycerol-3-phosphate acyltransferase: plsY (NG74_01866).
1,2-Diacyl-sn-glycerol => Phosphatidate. ATP + 1,2-Diacyl-sn-glycerol <=> ADP + Phosphatidate (R02240, EC 2.7.1.107). Catalysed by diacylglycerol kinase (ATP): dagK (NG74_00700).
1,2-Diacyl-sn-glycerol => 3-D-Glucosyl-1,2-diacylglycerol. UDP-glucose + 1,2-Diacyl-sn-glycerol <=> UDP + 3-D-Glucosyl-1,2-diacylglycerol (R02689, EC 2.4.1.315). Catalysed by processive 1,2-diacylglycerol beta-glucosyltransferase: ugtP (NG74_02099).
3-D-Glucosyl-1,2-diacylglycerol => Diglucosyldiacylglycerol. 3-D-Glucosyl-1,2-diacylglycerol + UDP-glucose <=> Diglucosyldiacylglycerol + UDP (R04377, EC 2.4.1.315). Catalysed by processive 1,2-diacylglycerol beta-glucosyltransferase: ugtP.
Diglucosyldiacylglycerol => Glycerophosphoglycoglycerolipid. Phosphatidylglycerol + Diglucosyldiacylglycerol <=> 1,2-Diacyl-sn-glycerol + Glycerophosphoglycoglycerolipid (R05081, EC 2.7.8.20). Catalysed by lipoteichoic acid synthase: ltaS1 (NG74_00740), ltaS2_1 (NG74_00785), ltaS2_2 (NG74_03217).
Digalactosyl-diacylglycerol => 1,2-Diacyl-3-beta-D-galactosyl-sn-glycerol. Digalactosyl-diacylglycerol + H2O <=> 1,2-Diacyl-3-beta-D-galactosyl-sn-glycerol + D-Galactose (R04470, EC 3.2.1.22). Catalysed by alpha-galactosidase: melA (NG74_02865).
alpha-Kojibiosyldiacylglycerol => Glycerophosphoglycoglycerolipid. Phosphatidylglycerol + alpha-Kojibiosyldiacylglycerol <=> 1,2-Diacyl-sn-glycerol + Glycerophosphoglycoglycerolipid (R10849, EC 2.7.8.20). Catalysed by lipoteichoic acid synthase: ltaS1, ltaS2_1, ltaS2_2.
Glycerol <=> Glycerone. Glycerol + NAD+ <=> Glycerone + NADH + H+ (R01034, EC 1.1.1.6). Catalysed by glycerol dehydrogenase: gldA_2 (NG74_00575).
D-Glyceraldehyde <=> D-Glycerate. D-Glyceraldehyde + NAD+ + H2O <=> D-Glycerate + NADH + H+ (R01752, EC 1.2.1.3). Catalysed by aldehyde dehydrogenase (NAD+): feaB (NG74_01984), alkH_1 (NG74_02807), alkH_2 (NG74_03863).
D-Glycerate => 2-Phospho-D-glycerate. D-Glycerate + ATP <=> 2-Phospho-D-glycerate + ADP (R08572, EC 2.7.1.165). Catalysed by glycerate 2-kinase: garK (NG74_00020).
Glycerol <=> D-Glyceraldehyde. Glycerol + NADP+ <=> D-Glyceraldehyde + NADPH + H+ (R01041, EC 1.1.1.2). Catalysed by alcohol dehydrogenase (NADP+): adhA (NG74_00549).
Acyl-[acyl-carrier protein] => Acyl phosphate. Acyl-[acyl-carrier protein] + Orthophosphate <=> Acyl phosphate + Acyl-carrier protein (R12240, EC 2.3.1.274). Catalysed by phosphate acyltransferase: plsX (NG74_01634).

The pathway described above: Glycerolipid metabolism - Bacillus velezensis JS25R
KEGG pathway bmp00561
Class: Metabolism > Lipid metabolism
